One subsystem of Path2Models BMID000000140416, a genome-scale metabolic model of Methanocorpusculum labreanum (strain ATCC 43576 / DSM 4855 / Z): 2 reactions and 1 gene.
The model assigns no subsystems; reactions are grouped by the KEGG pathway of their KEGG reaction, so a group may be only a fragment of its pathway. Arrows are two-way because the pipeline did not curate directions.

reaction | equation | compartment | EC | gene rule | PMID
4-hydroxy-2-oxopentanoate pyruvate-lyase (acetaldehyde-forming) | pyruvate + acetaldehyde ⇌ 4-hydroxy-2-oxopentanoate | intracellular | 4.1.3.39 | MLAB_RS05200 | -
R05298 | pyruvate + propanal ⇌ 4-hydroxy-2-oxohexanoate | intracellular | 4.1.3.-, 4.1.3.39 | MLAB_RS05200 | -

Subsystem: Xylene degradation